Folate biosynthesis in Prevotella intermedia (metagenomic species pangenome msp_1028c)
Subsystem of Gut microbiome atlas model msp_1028c, a genome-scale metabolic model of Prevotella intermedia (metagenomic species pangenome msp_1028c). It holds 9 reactions.
The model file names no subsystems; reactions are grouped by the subsystem or pathway that their identifiers have in BiGG, VMH, KEGG or MetaCyc, so a group may be only a fragment of its pathway.

1. GTP 7,8-8,9-dihydrolase, EC 3.5.4.16
   H2O + GTP => Formamidopyrimidine nucleoside triphosphate  (cytosol)

2. Formamidopyrimidine nucleoside triphosphate 7,8-8,9-dihydrolase, EC 3.5.4.16
   H2O + Formamidopyrimidine nucleoside triphosphate <=> Formate + H+ + 2,5-Diaminopyrimidine nucleoside triphosphate  (cytosol)

3. GTP 7,8-8,9-dihydrolase, EC 3.5.4.16, 6.-.-.-
   2,5-Diaminopyrimidine nucleoside triphosphate <=> 2,5-Diamino-6-(5'-triphosphoryl-3',4'-trihydroxy-2'-oxopentyl)- amino-4-oxopyrimidine  (cytosol)

4. 2-Amino-4-hydroxy-6-(erythro-1,2,3-trihydroxypropyl), EC 3.5.4.16
   2,5-Diamino-6-(5'-triphosphoryl-3',4'-trihydroxy-2'-oxopentyl)- amino-4-oxopyrimidine => H2O + 7,8-Dihydroneopterin 3'-triphosphate  (cytosol)

5. 2-Amino-4-hydroxy-6-(erythro-1,2,3-trihydroxypropyl), EC 3.1.3.1
   3 H2O + 7,8-Dihydroneopterin 3'-triphosphate => 3 Phosphate + 3 H+ + Dihydroneopterin  (cytosol)

6. chorismate:L-glutamine aminotransferase, EC 2.6.1.85
   L-Glutamine + Chorismate => L-Glutamate + ADC  (cytosol)

7. 2-Amino-4-hydroxy-6-hydroxymethyl-7,8-dihydropteridine:4-, EC 2.5.1.15
   ABEE + 6-hydroxymethyl dihydropterin => H2O + Dihydropteroate  (cytosol)

8. ATP:2-amino-4-hydroxy-6-hydroxymethyl-7,8-dihydropteridine, EC 2.7.6.3
   ATP + 6-hydroxymethyl dihydropterin => AMP + 2-Amino-4-hydroxy-6-hydroxymethyl-7-8-dihydropteridinediphosphate  (cytosol)

9. 2-Amino-4-hydroxy-6-hydroxymethyl-7,8-dihydropteridine-, EC 2.5.1.15
   ABEE + 2-Amino-4-hydroxy-6-hydroxymethyl-7-8-dihydropteridinediphosphate => PPi + Dihydropteroate  (cytosol)